Path2Models BMID000000140505: D-Arginine and D-ornithine metabolism
Organism: Escherichia coli (strain B / REL606)
1 reaction.
The model assigns no subsystems; reactions are grouped by the KEGG pathway of their KEGG reaction, so a group may be only a fragment of its pathway. Arrows are two-way because the pipeline did not curate directions.

- L-ornithinium(1+) <=> D-ornithinium(1+) in the intracellular. ornithine racemase (EC 5.1.1.10, 5.1.1.12, 5.1.1.9), no gene assigned.